# Terpenoid backbone biosynthesis - Bacillus pumilus MTCC B6033
KEGG pathway bpum00900
Organism: Bacillus pumilus MTCC B6033 (Prokaryotes > Bacteria > Bacilli > Bacillus)
The steps and any description are KEGG's general ones. This genome's genes are matched to them by orthology.
Class: Metabolism > Metabolism of terpenoids and polyketides

Terpenoids, also known as isoprenoids, are a large class of natural products consisting of isoprene (C5) units. There are two biosynthetic pathways, the mevalonate pathway and the non-mevalonate pathway or the MEP/DOXP pathway, for the terpenoid building blocks: isopentenyl diphosphate (IPP) and dimethylallyl diphosphate (DMAPP). The action of prenyltransferases then generates higher-order building blocks: geranyl diphosphate (GPP), farsenyl diphosphate (FPP), and geranylgeranyl diphosphate (GGPP), which are the precursors of monoterpenoids (C10), sesquiterpenoids (C15), and diterpenoids (C20), respectively. Condensation of these building blocks gives rise to the precursors of sterols (C30) and carotenoids (C40). The MEP/DOXP pathway is absent in higher animals and fungi, but in green plants the MEP/DOXP and mevalonate pathways co-exist in separate cellular compartments. The MEP/DOXP pathway, operating in the plastids, is responsible for the formation of essential oil monoterpenes and linalyl acetate, some sesquiterpenes, diterpenes, and carotenoids and phytol. The mevalonate pathway, operating in the cytosol, gives rise to triterpenes, sterols, and most sesquiterpenes.

C5 isoprenoid biosynthesis, non-mevalonate pathway (module M00096, complete in this genome)
(1) D-Glyceraldehyde 3-phosphate + Pyruvate <=> 1-Deoxy-D-xylulose 5-phosphate. Pyruvate + D-Glyceraldehyde 3-phosphate <=> 1-Deoxy-D-xylulose 5-phosphate + CO2 (R05636, EC 2.2.1.7). Catalysed by 1-deoxy-D-xylulose-5-phosphate synthase: BW16_11710.
(2) 1-Deoxy-D-xylulose 5-phosphate => 2-C-Methyl-D-erythritol 4-phosphate. 2-C-Methyl-D-erythritol 4-phosphate + NADP+ <=> 1-Deoxy-D-xylulose 5-phosphate + NADPH + H+ (R05688, EC 1.1.1.267). Catalysed by 1-deoxy-D-xylulose-5-phosphate reductoisomerase: BW16_08635.
(3) 2-C-Methyl-D-erythritol 4-phosphate => 4-(Cytidine 5'-diphospho)-2-C-methyl-D-erythritol. 2-C-Methyl-D-erythritol 4-phosphate + CTP <=> 4-(Cytidine 5'-diphospho)-2-C-methyl-D-erythritol + Diphosphate (R05633, EC 2.7.7.60). Catalysed by 2-C-methyl-D-erythritol 4-phosphate cytidylyltransferase: BW16_00605.
(4) 4-(Cytidine 5'-diphospho)-2-C-methyl-D-erythritol => 2-Phospho-4-(cytidine 5'-diphospho)-2-C-methyl-D-erythritol. 4-(Cytidine 5'-diphospho)-2-C-methyl-D-erythritol + ATP <=> 2-Phospho-4-(cytidine 5'-diphospho)-2-C-methyl-D-erythritol + ADP (R05634, EC 2.7.1.148). Catalysed by 4-diphosphocytidyl-2-C-methyl-D-erythritol kinase: ipk (BW16_00300).
(5) 2-Phospho-4-(cytidine 5'-diphospho)-2-C-methyl-D-erythritol => 2-C-Methyl-D-erythritol 2,4-cyclodiphosphate. 2-Phospho-4-(cytidine 5'-diphospho)-2-C-methyl-D-erythritol <=> 2-C-Methyl-D-erythritol 2,4-cyclodiphosphate + CMP (R05637, EC 4.6.1.12). Catalysed by 2-C-methyl-D-erythritol 2,4-cyclodiphosphate synthase: BW16_00610.
(6) 2-C-Methyl-D-erythritol 2,4-cyclodiphosphate => 1-Hydroxy-2-methyl-2-butenyl 4-diphosphate. 2-C-Methyl-D-erythritol 2,4-cyclodiphosphate + 2 Reduced ferredoxin <=> 1-Hydroxy-2-methyl-2-butenyl 4-diphosphate + H2O + 2 Oxidized ferredoxin (R08689, EC 1.17.7.1). Catalysed by (E)-4-hydroxy-3-methylbut-2-enyl-diphosphate synthase: BW16_12110. Alternatively: 1-Hydroxy-2-methyl-2-butenyl 4-diphosphate + H2O + Oxidized flavodoxin <=> 2-C-Methyl-D-erythritol 2,4-cyclodiphosphate + Reduced flavodoxin (R10859, EC 1.17.7.3). Catalysed by (E)-4-hydroxy-3-methylbut-2-enyl-diphosphate synthase: BW16_12110.
(7) 1-Hydroxy-2-methyl-2-butenyl 4-diphosphate => Isopentenyl diphosphate. 1-Hydroxy-2-methyl-2-butenyl 4-diphosphate + 2 Reduced ferredoxin + 2 H+ <=> Isopentenyl diphosphate + 2 Oxidized ferredoxin + H2O (R05884, EC 1.17.7.4). Catalysed by 4-hydroxy-3-methylbut-2-en-1-yl diphosphate reductase: BW16_12175.
(8) Isopentenyl diphosphate <=> Dimethylallyl diphosphate (R01123, EC 5.3.3.2). Catalysed by isopentenyl-diphosphate Delta-isomerase: BW16_11010.

C10-C20 isoprenoid biosynthesis, bacteria (module M00364, complete in this genome)
(1) Dimethylallyl diphosphate + Isopentenyl diphosphate => Geranyl diphosphate. Dimethylallyl diphosphate + Isopentenyl diphosphate <=> Diphosphate + Geranyl diphosphate (R01658, EC 2.5.1.1). Catalysed by geranylgeranyl diphosphate synthase, type II: BW16_11715.
(2) Geranyl diphosphate + Isopentenyl diphosphate => trans,trans-Farnesyl diphosphate. Geranyl diphosphate + Isopentenyl diphosphate <=> Diphosphate + trans,trans-Farnesyl diphosphate (R02003, EC 2.5.1.10). Catalysed by geranylgeranyl diphosphate synthase, type II: BW16_11715.
(3) trans,trans-Farnesyl diphosphate + Isopentenyl diphosphate => Geranylgeranyl diphosphate. trans,trans-Farnesyl diphosphate + Isopentenyl diphosphate <=> Diphosphate + Geranylgeranyl diphosphate (R02061, EC 2.5.1.29). Catalysed by geranylgeranyl diphosphate synthase, type II: BW16_11715.

Further reactions
  Acetyl-CoA <=> Acetoacetyl-CoA. 2 Acetyl-CoA <=> CoA + Acetoacetyl-CoA (R00238, EC 2.3.1.9). Catalysed by acetyl-CoA C-acetyltransferase: BW16_12880, BW16_17880.
  1-Hydroxy-2-methyl-2-butenyl 4-diphosphate => Dimethylallyl diphosphate. Dimethylallyl diphosphate + 2 Oxidized ferredoxin + H2O <=> 1-Hydroxy-2-methyl-2-butenyl 4-diphosphate + 2 Reduced ferredoxin + 2 H+ (R08210, EC 1.17.7.4). Catalysed by 4-hydroxy-3-methylbut-2-en-1-yl diphosphate reductase: BW16_12175.
  trans,trans-Farnesyl diphosphate => di-trans,poly-cis-Undecaprenyl diphosphate. trans,trans-Farnesyl diphosphate + 8 Isopentenyl diphosphate <=> di-trans,poly-cis-Undecaprenyl diphosphate + 8 Diphosphate (R06447, EC 2.5.1.31). Catalysed by undecaprenyl diphosphate synthase: BW16_08625.
  trans,trans-Farnesyl diphosphate => all-trans-Heptaprenyl diphosphate. trans,trans-Farnesyl diphosphate + 4 Isopentenyl diphosphate <=> all-trans-Heptaprenyl diphosphate + 4 Diphosphate (R09247, EC 2.5.1.30). Catalysed by heptaprenyl diphosphate synthase component 1: BW16_10945; heptaprenyl diphosphate synthase component 2: BW16_10935.

Compounds on the reference map, across all species
Pyruvate; Acetyl-CoA; D-Glyceraldehyde 3-phosphate; Isopentenyl diphosphate; Dimethylallyl diphosphate; Acetoacetyl-CoA; Geranyl diphosphate; Geranylgeranyl diphosphate; (S)-3-Hydroxy-3-methylglutaryl-CoA; (R)-Mevalonate; trans,trans-Farnesyl diphosphate; (R)-5-Phosphomevalonate; (2E,6E)-Farnesol; (R)-5-Diphosphomevalonate; all-trans-Hexaprenyl diphosphate; cis-1,4-Polyisoprene; 2-trans,6-trans-Farnesal; all-trans-Nonaprenyl diphosphate; all-trans-Octaprenyl diphosphate; all-trans-Heptaprenyl diphosphate; Protein C-terminal S-farnesyl-L-cysteine; di-trans,poly-cis-Undecaprenyl diphosphate; Protein C-terminal S-farnesyl-L-cysteine methyl ester; Phytyl diphosphate; ditrans,polycis-Polyprenyl diphosphate; Polyprenol; 2-C-Methyl-D-erythritol 4-phosphate; 4-(Cytidine 5'-diphospho)-2-C-methyl-D-erythritol; 2-Phospho-4-(cytidine 5'-diphospho)-2-C-methyl-D-erythritol; 1-Deoxy-D-xylulose 5-phosphate; 2-C-Methyl-D-erythritol 2,4-cyclodiphosphate; 1-Hydroxy-2-methyl-2-butenyl 4-diphosphate; Isoprene; 2-cis,6-trans-Farnesyl diphosphate; all-trans-Decaprenyl diphosphate; trans,octacis-Decaprenyl diphosphate; Farnesylcysteine; 2-cis,6-cis-Farnesyl diphosphate; tritrans,heptacis-Undecaprenyl diphosphate; trans,polycis-Polyprenyl diphosphate; S-Farnesyl protein; trans,trans-Farnesyl phosphate; Isopentenyl phosphate; (R)-Mevalonate 3-phosphate; (R)-Mevalonate 3,5-bisphosphate; trans-Anhydromevalonate 5-phosphate

Modules complete in this genome
  C10-C20 isoprenoid biosynthesis, bacteria (M00364)
  C5 isoprenoid biosynthesis, non-mevalonate pathway (M00096)

Related pathways
  Glycolysis / Gluconeogenesis; Ubiquinone and other terpenoid-quinone biosynthesis; Cysteine and methionine metabolism; Carotenoid biosynthesis
